Path2Models BMID000000140703: Carotenoid biosynthesis
Organism: Rhodopseudomonas palustris (strain HaA2)
26 reactions and 12 genes.
The model assigns no subsystems; reactions are grouped by the KEGG pathway of their KEGG reaction, so a group may be only a fragment of its pathway. Arrows are two-way because the pipeline did not curate directions.

1. demethylspheroidene O-methyltransferase (MNXR17372_i), EC 2.1.1.-, 2.1.1.210
   H(+) + S-adenosyl-L-homocysteine + methoxyneurosporene <=> S-adenosyl-L-methionine + 1-hydroxyneurosporene  (intracellular)
   Genes: RPB_4003

2. 1-hydroxy-1,2-dihydrolycopene:acceptor oxidoreductase (MNXR17373_i), EC 1.3.99.27
   demethylspheroidene <=> 1-hydroxyneurosporene  (intracellular)
   Genes: RPB_4005

3. lycopene hydro-lyase (1-hydroxy-1,2-dihydrolycopene-forming) (MNXR17371_i), EC 4.2.1.131
   H2O + neurosporene <=> 1-hydroxyneurosporene  (intracellular)
   Genes: RPB_4006

4. S-adenosyl-L-methionine:demethylspheroidene O-methyltransferase (MNXR9464_i), EC 2.1.1.210
   H(+) + S-adenosyl-L-homocysteine + spheroidene <=> S-adenosyl-L-methionine + demethylspheroidene  (intracellular)
   Genes: RPB_4003

5. S-adenosyl-L-methionine:demethylspheroidene O-methyltransferase (MNXR17363_i), EC 2.1.1.-, 2.1.1.210
   H(+) + S-adenosyl-L-homocysteine + spirilloxanthin <=> S-adenosyl-L-methionine + hydroxyspirilloxanthin  (intracellular)
   Genes: RPB_4003

6. 1-hydroxy-1,2-dihydrolycopene:acceptor oxidoreductase (MNXR17362_i), EC 1.3.99.27
   rhodovibrin <=> hydroxyspirilloxanthin  (intracellular)
   Genes: RPB_4005

7. S-adenosyl-L-methionine:demethylspheroidene O-methyltransferase (MNXR17368_i), EC 2.1.1.210
   H(+) + S-adenosyl-L-homocysteine + 3,4,3',4'-Tetrahydrospirilloxanthin <=> S-adenosyl-L-methionine + 3',4'-Dihydrorhodovibrin  (intracellular)
   Genes: RPB_4003

8. lycopene hydro-lyase (1-hydroxy-1,2-dihydrolycopene-forming) (MNXR17367_i), EC 4.2.1.131
   H2O + 3,4-Dihydroanhydrorhodovibrin <=> 3',4'-Dihydrorhodovibrin  (intracellular)
   Genes: RPB_4006

9. S-adenosyl-L-methionine:demethylspheroidene O-methyltransferase (MNXR17366_i), EC 2.1.1.210
   H(+) + S-adenosyl-L-homocysteine + 3,4-Dihydroanhydrorhodovibrin <=> rhodopin + S-adenosyl-L-methionine  (intracellular)
   Genes: RPB_4003

10. 1-hydroxy-1,2-dihydrolycopene:acceptor oxidoreductase (MNXR57526_i), EC 1.3.99.27
   AH2 + (3E)-3,4-didehydrorhodopin <=> rhodopin + an oxidized electron acceptor  (intracellular)
   Genes: RPB_4005

11. lycopene hydro-lyase (1-hydroxy-1,2-dihydrolycopene-forming) (MNXR9573_i), EC 4.2.1.131
   H2O + lycopene <=> rhodopin  (intracellular)
   Genes: RPB_4006

12. 15-cis-phytoene:acceptor oxidoreductase (MNXR61213_i), EC 1.3.99.-, 1.3.99.28, 1.3.99.29, 1.3.99.30, 1.3.99.31
   15-cis-phytoene + an oxidized electron acceptor <=> all-trans-phytofluene + AH2  (intracellular)
   Genes: RPB_4011

13. 15-cis-phytoene:acceptor oxidoreductase (MNXR59715_i), EC 1.3.5.5, 1.3.99.-, 1.3.99.28, 1.3.99.29, 1.3.99.30, 1.3.99.31
   all-trans-zeta-carotene + AH2 <=> all-trans-phytofluene + an oxidized electron acceptor  (intracellular)
   Genes: RPB_4011

14. Neurosporene, hydrogen-donor:oxygen oxidoreductase (MNXR59719_i), EC 1.3.5.6, 1.3.99.26, 1.3.99.30, 1.3.99.31
   2 H2O + lycopene + an oxidized electron acceptor <=> AH2 + dioxygen + neurosporene  (intracellular)
   Genes: RPB_4011

15. zeta-Carotene, hydrogen-donor:oxygen oxidoreductase (MNXR59717_i), EC 1.3.5.6, 1.3.99.26, 1.3.99.28, 1.3.99.30, 1.3.99.31
   2 H2O + an oxidized electron acceptor + neurosporene <=> all-trans-zeta-carotene + AH2 + dioxygen  (intracellular)
   Genes: RPB_4011

16. torulene:oxygen 4',5'-oxidoreductase (bond-cleaving) (MNXR9561_i), EC 1.13.11.59
   dioxygen + torulene <=> 3-methylbut-2-enal + 4'-apo-beta-carotenal  (intracellular)
   Genes: MetaCyc_GHF1_1234_MONOMER

17. S-adenosyl-L-methionine:demethylspheroidene O-methyltransferase (MNXR17360_i), EC 2.1.1.-, 2.1.1.210
   H(+) + S-adenosyl-L-homocysteine + anhydrorhodovibrin <=> S-adenosyl-L-methionine + (3E)-3,4-didehydrorhodopin  (intracellular)
   Genes: RPB_4003

18. lycopene hydro-lyase (1-hydroxy-1,2-dihydrolycopene-forming) (MNXR17361_i), EC 4.2.1.131
   H2O + anhydrorhodovibrin <=> rhodovibrin  (intracellular)
   Genes: RPB_4006

19. lycopene hydro-lyase (1-hydroxy-1,2-dihydrolycopene-forming) (MNXR17356_i), EC 4.2.1.131
   gamma-carotene + H2O <=> 1'-Hydroxy-gamma-carotene  (intracellular)
   Genes: RPB_4006

20. lycopene hydro-lyase (1-hydroxy-1,2-dihydrolycopene-forming) (MNXR17377_i), EC 4.2.1.131
   H2O + spheroiden-2-one <=> Hydroxyspheroidenone  (intracellular)
   Genes: RPB_4006

21. lycopene hydro-lyase (1-hydroxy-1,2-dihydrolycopene-forming) (MNXR17374_i), EC 4.2.1.131
   H2O + spheroidene <=> Hydroxyspheroidene  (intracellular)
   Genes: RPB_4006

22. lycopene hydro-lyase (1-hydroxy-1,2-dihydrolycopene-forming) (MNXR17381_i), EC 4.2.1.131
   H2O + Chlorobactene <=> Hydroxychlorobactene  (intracellular)
   Genes: RPB_4006

23. Geranylgeranyl-diphosphate:geranylgeranyl-diphosphate geranylgeranyltransferase (MNXR57020_i), EC 2.5.1.32, 2.5.1.99
   2 Geranylgeranyl diphosphate <=> diphosphate(3-) + (1R,2R,3R)-prephytoene diphosphate  (intracellular)
   Genes: RPB_1724 or RPB_2729 or RPB_4010

24. prephytoene diphosphate:geranylgeranyl-diphosphate geranylgeranyltransferase (MNXR15602_i), EC 2.5.1.32
   diphosphate(3-) + 15-cis-phytoene <=> (1R,2R,3R)-prephytoene diphosphate  (intracellular)
   Genes: RPB_1724 or RPB_2729 or RPB_4010 or MetaCyc_GHF1_1743_MONOMER or MetaCyc_GHF1_1744_MONOMER or MetaCyc_GHF1_2764_MONOMER or MetaCyc_GHF1_4059_MONOMER

25. prephytoene diphosphate:geranylgeranyl-diphosphate geranylgeranyltransferase (MNXR8603_i), EC 2.5.1.32, 2.5.1.99
   diphosphate(3-) + all-trans-phytoene <=> (1R,2R,3R)-prephytoene diphosphate  (intracellular)
   Genes: RPB_1724 or RPB_2729 or RPB_4010 or MetaCyc_GHF1_1743_MONOMER or MetaCyc_GHF1_1744_MONOMER or MetaCyc_GHF1_2764_MONOMER or MetaCyc_GHF1_4059_MONOMER

26. farnesyl-diphosphate:farnesyl-diphosphate farnesyltransferase (MNXR59177_i), EC 2.5.1.-, 2.5.1.103, 2.5.1.21, 2.5.1.96
   2 Farnesyl diphosphate <=> diphosphate(3-) + presqualene diphosphate  (intracellular)
   Genes: MetaCyc_GHF1_1743_MONOMER or MetaCyc_GHF1_1744_MONOMER or MetaCyc_GHF1_4059_MONOMER

Genes: RPB_4003, RPB_4005, RPB_4006, RPB_1724, RPB_2729, RPB_4010, MetaCyc_GHF1_1743_MONOMER, MetaCyc_GHF1_1744_MONOMER, MetaCyc_GHF1_2764_MONOMER, MetaCyc_GHF1_4059_MONOMER, RPB_4011, MetaCyc_GHF1_1234_MONOMER